Pathway: Biosynthesis of amino acids - Semicossyphus pulcher (California sheephead)
KEGG pathway spul01230
Organism: Semicossyphus pulcher (California sheephead) (Eukaryotes > Animals > Fishes > other Teleostei)
The steps and any description are KEGG's general ones. This genome's genes are matched to them by orthology.
Class: Pathway map

[Glycolysis, core module involving three-carbon compounds (module M00002, complete in this genome)]
1. Glycerone phosphate <=> D-Glyceraldehyde 3-phosphate. D-Glyceraldehyde 3-phosphate <=> Glycerone phosphate (R01015, EC 5.3.1.1). Catalysed by triosephosphate isomerase (TIM): tpi1b (138584085), 138608558.
2. D-Glyceraldehyde 3-phosphate <=> 3-Phospho-D-glyceroyl phosphate. D-Glyceraldehyde 3-phosphate + Orthophosphate + NAD+ <=> 3-Phospho-D-glyceroyl phosphate + NADH + H+ (R01061, EC 1.2.1.12). Catalysed by glyceraldehyde 3-phosphate dehydrogenase (phosphorylating): gapdh (138584339), 138608305.
3. 3-Phospho-D-glyceroyl phosphate <=> 3-Phospho-D-glycerate. ATP + 3-Phospho-D-glycerate <=> ADP + 3-Phospho-D-glyceroyl phosphate (R01512, EC 2.7.2.3). Catalysed by phosphoglycerate kinase: pgk1 (138599869).
4. 3-Phospho-D-glycerate <=> 2-Phospho-D-glycerate. 2-Phospho-D-glycerate <=> 3-Phospho-D-glycerate (R01518, EC 5.4.2.11). Catalysed by 2,3-bisphosphoglycerate-dependent phosphoglycerate mutase: 138588948, pgam1b (138595234), pgam2 (138601954).
5. 2-Phospho-D-glycerate <=> Phosphoenolpyruvate. 2-Phospho-D-glycerate <=> Phosphoenolpyruvate + H2O (R00658, EC 4.2.1.11). Catalysed by enolase 1/2/3: 138583814, eno1a (138589337), eno3 (138600687), eno1b (138605518), 138608449.
6. Phosphoenolpyruvate => Pyruvate. ATP + Pyruvate <=> ADP + Phosphoenolpyruvate (R00200, EC 2.7.1.40). Catalysed by pyruvate kinase: pklr (138583775), pkma (138593837), pkmb (138612459).

[Urea cycle (module M00029, complete in this genome)]
1. Ammonia => Carbamoyl phosphate. 2 ATP + Ammonia + CO2 + H2O <=> 2 ADP + Orthophosphate + Carbamoyl phosphate (R00149, EC 6.3.4.16). Catalysed by carbamoyl-phosphate synthase (ammonia): cps1 (138592082).
2. Carbamoyl phosphate + L-Ornithine => L-Citrulline. Carbamoyl phosphate + L-Ornithine <=> Orthophosphate + L-Citrulline (R01398, EC 2.1.3.3). Catalysed by ornithine carbamoyltransferase: otc (138592447).
3. L-Citrulline + L-Aspartate => N-(L-Arginino)succinate. ATP + L-Citrulline + L-Aspartate <=> AMP + Diphosphate + N-(L-Arginino)succinate (R01954, EC 6.3.4.5). Catalysed by argininosuccinate synthase: ass1 (138602125).
4. N-(L-Arginino)succinate => L-Arginine + Fumarate. N-(L-Arginino)succinate <=> Fumarate + L-Arginine (R01086, EC 4.3.2.1). Catalysed by argininosuccinate lyase: asl (138601993).
5. L-Arginine => L-Ornithine + Urea. L-Arginine + H2O <=> L-Ornithine + Urea (R00551, EC 3.5.3.1). Catalysed by arginase: arg2 (138591353), arg1 (138593210).

[Pentose phosphate pathway, non-oxidative phase, fructose-6P => ribose-5P (module M00007, complete in this genome)]
1. D-Fructose 6-phosphate + D-Glyceraldehyde 3-phosphate <=> D-Erythrose 4-phosphate + D-Xylulose 5-phosphate (R01067, EC 2.2.1.1). Catalysed by transketolase: tktb (138589878), 138590236, tkta (138605717).
2. D-Erythrose 4-phosphate + D-Fructose 6-phosphate <=> Sedoheptulose 7-phosphate + D-Glyceraldehyde 3-phosphate. Sedoheptulose 7-phosphate + D-Glyceraldehyde 3-phosphate <=> D-Erythrose 4-phosphate + D-Fructose 6-phosphate (R08575, EC 2.2.1.2). Catalysed by transaldolase: taldo1 (138593090).
3. Sedoheptulose 7-phosphate + D-Glyceraldehyde 3-phosphate <=> D-Ribose 5-phosphate + D-Xylulose 5-phosphate (R01641, EC 2.2.1.1). Catalysed by transketolase: tktb, 138590236, tkta.
4. D-Xylulose 5-phosphate <=> D-Ribulose 5-phosphate. D-Ribulose 5-phosphate <=> D-Xylulose 5-phosphate (R01529, EC 5.1.3.1). Catalysed by ribulose-phosphate 3-epimerase: rpe (138592460).
5. D-Ribulose 5-phosphate <=> D-Ribose 5-phosphate. D-Ribose 5-phosphate <=> D-Ribulose 5-phosphate (R01056, EC 5.3.1.6). Catalysed by ribose 5-phosphate isomerase A: rpia (138591127).

[Citrate cycle, first carbon oxidation, oxaloacetate => 2-oxoglutarate (module M00010, complete in this genome)]
1. Oxaloacetate + Acetyl-CoA => Citrate. Citrate + CoA <=> Acetyl-CoA + H2O + Oxaloacetate (R00351, EC 2.3.3.1). Catalysed by citrate synthase: cs (138589682).
2. Citrate => Isocitrate. Citrate <=> cis-Aconitate + H2O (R01325, EC 4.2.1.3). Catalysed by aconitate hydratase: aco2 (138593706), aco1 (138601007), 138604099. Then: Isocitrate <=> cis-Aconitate + H2O (R01900, EC 4.2.1.3). Catalysed by aconitate hydratase: aco2, aco1, 138604099. Alternatively: Citrate <=> Isocitrate (R01324, EC 4.2.1.3). Catalysed by aconitate hydratase: aco2, aco1, 138604099.
3. Isocitrate => 2-Oxoglutarate. Isocitrate + NADP+ <=> Oxalosuccinate + NADPH + H+ (R01899, EC 1.1.1.42). Catalysed by isocitrate dehydrogenase: 138588217, idh1 (138592766), idh2 (138612761). Then: Oxalosuccinate <=> 2-Oxoglutarate + CO2 (R00268, EC 1.1.1.42). Catalysed by isocitrate dehydrogenase: 138588217, idh1, idh2. Alternatively: Isocitrate + NADP+ <=> 2-Oxoglutarate + CO2 + NADPH + H+ (R00267, EC 1.1.1.42). Catalysed by isocitrate dehydrogenase: 138588217, idh1, idh2. Alternatively: Isocitrate + NAD+ <=> 2-Oxoglutarate + CO2 + NADH + H+ (R00709, EC 1.1.1.41). Catalysed by isocitrate dehydrogenase (NAD+): 138613301.

[Serine biosynthesis, glycerate-3P => serine (module M00020, complete in this genome)]
1. 3-Phospho-D-glycerate <=> 3-Phosphonooxypyruvate. 3-Phospho-D-glycerate + NAD+ <=> 3-Phosphonooxypyruvate + NADH + H+ (R01513, EC 1.1.1.95). Catalysed by D-3-phosphoglycerate dehydrogenase / 2-oxoglutarate reductase: phgdh (138592522).
2. 3-Phosphonooxypyruvate <=> O-Phospho-L-serine. O-Phospho-L-serine + 2-Oxoglutarate <=> 3-Phosphonooxypyruvate + L-Glutamate (R04173, EC 2.6.1.52). Catalysed by phosphoserine aminotransferase: psat1 (138610508).
3. O-Phospho-L-serine => L-Serine. O-Phospho-L-serine + H2O <=> L-Serine + Orthophosphate (R00582, EC 3.1.3.3). Catalysed by phosphoserine phosphatase: psph (138597000).

[Proline biosynthesis, glutamate => proline (module M00015, complete in this genome)]
1. L-Glutamate => L-Glutamyl 5-phosphate. ATP + L-Glutamate <=> ADP + L-Glutamyl 5-phosphate (R00239, EC 2.7.2.11). Catalysed by delta-1-pyrroline-5-carboxylate synthetase: 138588438, aldh18a1 (138593808).
2. L-Glutamyl 5-phosphate => L-Glutamate 5-semialdehyde. L-Glutamate 5-semialdehyde + Orthophosphate + NADP+ <=> L-Glutamyl 5-phosphate + NADPH + H+ (R03313, EC 1.2.1.41). Catalysed by delta-1-pyrroline-5-carboxylate synthetase: 138588438, aldh18a1.
3. L-Glutamate 5-semialdehyde => (S)-1-Pyrroline-5-carboxylate. L-Glutamate 5-semialdehyde <=> (S)-1-Pyrroline-5-carboxylate + H2O (R03314). Non-enzymatic.
4. (S)-1-Pyrroline-5-carboxylate => L-Proline. L-Proline + NADP+ <=> (S)-1-Pyrroline-5-carboxylate + NADPH + H+ (R01251, EC 1.5.1.2). Catalysed by pyrroline-5-carboxylate reductase: pycr1b (138594683), 138602892, pycr3 (138607494).

[Cysteine biosynthesis, homocysteine + serine => cysteine (module M00338, complete in this genome)]
1. L-Serine + L-Homocysteine => L-Cystathionine. L-Serine + L-Homocysteine <=> L-Cystathionine + H2O (R01290, EC 4.2.1.22). Catalysed by cystathionine beta-synthase: cbsb (138592599), 138603579.
2. L-Cystathionine => L-Cysteine. L-Cystathionine + H2O <=> L-Cysteine + Ammonia + 2-Oxobutanoate (R01001, EC 4.4.1.1). Catalysed by cystathionine gamma-lyase: 138607173.

[Further reactions]
- 3-Methyl-2-oxobutanoic acid <=> L-Valine. L-Valine + 2-Oxoglutarate <=> 3-Methyl-2-oxobutanoic acid + L-Glutamate (R01214, EC 2.6.1.42). Catalysed by branched-chain amino acid aminotransferase: bcat1 (138599501), bcat2 (138604226).
- (S)-3-Methyl-2-oxopentanoic acid <=> L-Isoleucine. L-Isoleucine + 2-Oxoglutarate <=> (S)-3-Methyl-2-oxopentanoic acid + L-Glutamate (R02199, EC 2.6.1.42). Catalysed by branched-chain amino acid aminotransferase: bcat1, bcat2.
- L-Homocysteine => L-Methionine. 5-Methyltetrahydrofolate + L-Homocysteine <=> Tetrahydrofolate + L-Methionine (R00946, EC 2.1.1.13). Catalysed by 5-methyltetrahydrofolate--homocysteine methyltransferase: mtr (138593408).
- L-Glutamate => N-Acetyl-L-glutamate. Acetyl-CoA + L-Glutamate <=> CoA + N-Acetyl-L-glutamate (R00259, EC 2.3.1.1). Catalysed by N-acetylglutamate synthase: nags (138602703).
- L-Threonine => 2-Oxobutanoate. L-Threonine <=> 2-Oxobutanoate + Ammonia (R00996, EC 4.3.1.19). Catalysed by threonine dehydratase: 138589059; L-serine/L-threonine ammonia-lyase: sdsl (138591399), 138610299.
- L-Methionine => S-Adenosyl-L-methionine. Orthophosphate + Diphosphate + S-Adenosyl-L-methionine <=> ATP + L-Methionine + H2O (R00177, EC 2.5.1.6). Catalysed by S-adenosylmethionine synthetase: mat1a (138588611), 138594035, mat2aa (138601861), mat2al (138602094), mat2b (138604040), mat2ab (138610524).
- N-Acetylornithine => L-Ornithine. N-Acetylornithine + H2O <=> Acetate + L-Ornithine (R00669, EC 3.5.1.14). Catalysed by aminoacylase: 138606291.
- D-Fructose 6-phosphate <=> D-Fructose 1,6-bisphosphate. ATP + D-Fructose 6-phosphate <=> ADP + D-Fructose 1,6-bisphosphate (R00756, EC 2.7.1.11). Catalysed by 6-phosphofructokinase 1: pfkma (138589335), pfkla (138592895), pfkpa (138596066), pfkmb (138605326), 138612207.
- D-Fructose 1,6-bisphosphate <=> D-Glyceraldehyde 3-phosphate. D-Fructose 1,6-bisphosphate <=> Glycerone phosphate + D-Glyceraldehyde 3-phosphate (R01068, EC 4.1.2.13). Catalysed by fructose-bisphosphate aldolase, class I: aldoab (138593324), aldocb (138595963), aldoca (138596828), aldob (138598051).
- Phenylpyruvate => L-Phenylalanine. L-Phenylalanine + 2-Oxoglutarate <=> Phenylpyruvate + L-Glutamate (R00694, EC 2.6.1.1). Catalysed by aspartate aminotransferase, cytoplasmic: got1 (138588461), 138594889, got1l1 (138610012); aspartate aminotransferase, mitochondrial: got2b (138588981).
- 3-(4-Hydroxyphenyl)pyruvate => L-Tyrosine. L-Tyrosine + 2-Oxoglutarate <=> 3-(4-Hydroxyphenyl)pyruvate + L-Glutamate (R00734, EC 2.6.1.1). Catalysed by aspartate aminotransferase, cytoplasmic: got1, 138594889, got1l1; aspartate aminotransferase, mitochondrial: got2b.
- D-Ribose 5-phosphate => 5-Phospho-alpha-D-ribose 1-diphosphate. ATP + D-Ribose 5-phosphate <=> AMP + 5-Phospho-alpha-D-ribose 1-diphosphate (R01049, EC 2.7.6.1). Catalysed by ribose-phosphate pyrophosphokinase: prps1b (138597969), 138603571.
- Pyruvate => Oxaloacetate. ATP + Pyruvate + HCO3- <=> ADP + Orthophosphate + Oxaloacetate (R00344, EC 6.4.1.1). Catalysed by pyruvate carboxylase: 138600738.
- L-Aspartate <=> Oxaloacetate. L-Aspartate + 2-Oxoglutarate <=> Oxaloacetate + L-Glutamate (R00355, EC 2.6.1.1). Catalysed by aspartate aminotransferase, cytoplasmic: got1, 138594889, got1l1; aspartate aminotransferase, mitochondrial: got2b.
- L-Aspartate => L-Asparagine. ATP + L-Aspartate + L-Glutamine + H2O <=> AMP + Diphosphate + L-Asparagine + L-Glutamate (R00578, EC 6.3.5.4). Catalysed by asparagine synthase (glutamine-hydrolysing): asns (138608499).
- L-Glutamate => L-Glutamine. ATP + L-Glutamate + Ammonia <=> ADP + Orthophosphate + L-Glutamine (R00253, EC 6.3.1.2). Catalysed by glutamine synthetase: 138605133, glulb (138606979), 138611409.
- L-Threonine <=> Glycine. L-Threonine <=> Glycine + Acetaldehyde (R00751, EC 4.1.2.48). Catalysed by threonine aldolase: tha1 (138593071).
- Glycine <=> L-Serine. 5,10-Methylenetetrahydrofolate + Glycine + H2O <=> Tetrahydrofolate + L-Serine (R00945, EC 2.1.2.1). Catalysed by glycine hydroxymethyltransferase: 138589979, shmt1 (138604193), shmt2 (138606328).
- L-Serine => Pyruvate. L-Serine <=> Pyruvate + Ammonia (R00220, EC 4.3.1.17, 4.3.1.19). Catalysed by threonine dehydratase: 138589059; L-serine/L-threonine ammonia-lyase: sdsl, 138610299.
- (S)-1-Pyrroline-5-carboxylate => L-Proline. L-Proline + NAD+ <=> (S)-1-Pyrroline-5-carboxylate + NADH + H+ (R01248, EC 1.5.1.2). Catalysed by pyrroline-5-carboxylate reductase: pycr1b, 138602892, pycr3.
- L-Phenylalanine => L-Tyrosine. Tetrahydrobiopterin + L-Phenylalanine + Oxygen <=> Dihydrobiopterin + L-Tyrosine + H2O (R01795, EC 1.14.16.1). Catalysed by phenylalanine-4-hydroxylase: pah (138599284).
- L-Leucine <=> 4-Methyl-2-oxopentanoate. L-Leucine + 2-Oxoglutarate <=> 4-Methyl-2-oxopentanoate + L-Glutamate (R01090, EC 2.6.1.42). Catalysed by branched-chain amino acid aminotransferase: bcat1, bcat2.

[Modules complete in this genome]
- Serine biosynthesis, glycerate-3P => serine (M00020)
- Urea cycle (M00029)
- Cysteine biosynthesis, homocysteine + serine => cysteine (M00338)
- Citrate cycle, first carbon oxidation, oxaloacetate => 2-oxoglutarate (M00010)
- Glycolysis, core module involving three-carbon compounds (M00002)
- PRPP biosynthesis, ribose-5P => PRPP (M00005)
- Pentose phosphate pathway, non-oxidative phase, fructose-6P => ribose-5P (M00007)
- Proline biosynthesis, glutamate => proline (M00015)
- Arginine biosynthesis, ornithine => arginine (M00844)
